Path2Models BMID000000140362: Biosynthesis of siderophore group nonribosomal peptides
Organism: Rhodococcus sp. (strain RHA1)
3 reactions and 11 genes.
The model assigns no subsystems; reactions are grouped by the KEGG pathway of their KEGG reaction, so a group may be only a fragment of its pathway. Arrows are two-way because the pipeline did not curate directions.

1. chorismate hydroxymutase (MNXR3070_i), EC 5.4.4.2, 5.4.99.6
   chorismate(2-) <-> isochorismate(2-)  (intracellular)
   Genes: RHA1_ro04795 or RHA1_ro05194 or MetaCyc_GJJ1_4792_MONOMER or MetaCyc_GJJ1_5191_MONOMER

2. Isochorismate pyruvate-hydrolase (MNXR3071_i), EC 3.3.2.1
   H2O + isochorismate(2-) <-> 2,3-dihydroxy-2,3-dihydrobenzoate + pyruvate  (intracellular)
   Genes: RHA1_ro02318 or MetaCyc_GJJ1_2077_MONOMER or MetaCyc_GJJ1_2320_MONOMER or MetaCyc_GJJ1_3372_MONOMER or MetaCyc_GJJ1_2316_MONOMER

3. 2,3-dihydro-2,3-dihydroxybenzoate:NAD+ oxidoreductase (MNXR1542_i), EC 1.3.1.28
   H(+) + NADH(2-) + 2,3-dihydroxybenzoate <-> 2,3-dihydroxy-2,3-dihydrobenzoate + NAD(+)  (intracellular)
   Genes: RHA1_ro04794 or MetaCyc_GJJ1_4791_MONOMER